Cardiolipin Biosynthesis CL(22:5(7Z,10Z,13Z,16Z,19Z)/22:5(7Z,10Z,13Z,16Z,19Z)/22:6(4Z,7Z,10Z,13Z,16Z,19Z)/16:1(9Z)) (SMP0030137, PW031015)

Organism: Homo sapiens
Category: Metabolic

Summary
Cardiolipin (CL) is an important component of the inner mitochondrial membrane where it constitutes about 20% of the total lipid composition. It is essential for the optimal function of numerous enzymes that are involved in mitochondrial energy metabolism. (Wikipedia) Cardiolipin biosynthesis occurs mainly in the mitochondria, but there also exists an alternative synthesis route for CDP-diacylglycerol that takes place in the endoplasmic reticulum. This second route may supplement this pathway. All membrane-localized enzymes are coloured dark green in the image. First, dihydroxyacetone phosphate (or glycerone phosphate) from glycolysis is used by the cytosolic enzyme glycerol-3-phosphate dehydrogenase [NAD(+)] to synthesize sn-glycerol 3-phosphate. Second, the mitochondrial outer membrane enzyme glycerol-3-phosphate acyltransferase esterifies an acyl-group to the sn-1 position of sn-glycerol 3-phosphate to form 1-acyl-sn-glycerol 3-phosphate (lysophosphatidic acid or LPA). Third, the enzyme 1-acyl-sn-glycerol-3-phosphate acyltransferase converts LPA into phosphatidic acid (PA or 1,2-diacyl-sn-glycerol 3-phosphate) by esterifying an acyl-group to the sn-2 position of the glycerol backbone. PA is then transferred to the inner mitochondrial membrane to continue cardiolipin synthesis. Fourth, magnesium-dependent phosphatidate cytidylyltransferase catalyzes the conversion of PA into CDP-diacylglycerol. Fifth, CDP-diacylglycerol--glycerol-3-phosphate 3-phosphatidyltransferase synthesizes phosphatidylglycerophosphate (PGP). Sixth, phosphatidylglycerophosphatase and protein-tyrosine phosphatase dephosphorylates PGP to form phosphatidylglycerol (PG). Last, cardiolipin synthase catalyzes the synthesis of cardiolipin by transferring a phosphatidyl group from a second CDP-diacylglycerol to PG. It requires a divalent metal cation cofactor.

Reactions and transport
1. NADH + Dihydroxyacetone phosphate + Hydrogen Ion => NAD + Glycerol 3-phosphate; catalysed by Glycerol-3-phosphate dehydrogenase [NAD(+)], cytoplasmic (GPD1)
2. Clupanodonoyl-CoA + Glycerol 3-phosphate => Coenzyme A + LPA(22:5(7Z,10Z,13Z,16Z,19Z)/0:0); catalysed by Glycerol-3-phosphate acyltransferase 1, mitochondrial (GPAM)
3. Clupanodonoyl-CoA + LPA(22:5(7Z,10Z,13Z,16Z,19Z)/0:0) => Coenzyme A + PA(22:5(7Z,10Z,13Z,16Z,19Z)/22:5(7Z,10Z,13Z,16Z,19Z)); catalysed by 1-acyl-sn-glycerol-3-phosphate acyltransferase epsilon (AGPAT5)
4. Cytidine triphosphate + PA(22:5(7Z,10Z,13Z,16Z,19Z)/22:5(7Z,10Z,13Z,16Z,19Z)) => CDP-DG(22:5(7Z,10Z,13Z,16Z,19Z)/22:5(7Z,10Z,13Z,16Z,19Z)) + Pyrophosphate; catalysed by Phosphatidate cytidylyltransferase 2 (CDS2); EC 2.7.7.41
5. CDP-DG(22:5(7Z,10Z,13Z,16Z,19Z)/22:5(7Z,10Z,13Z,16Z,19Z)) + Glycerol 3-phosphate => Cytidine monophosphate + PGP(22:5(7Z,10Z,13Z,16Z,19Z)/22:5(7Z,10Z,13Z,16Z,19Z)); catalysed by CDP-diacylglycerol--glycerol-3-phosphate 3-phosphatidyltransferase, mitochondrial (PGS1); EC 2.7.8.5
6. Water + PGP(22:5(7Z,10Z,13Z,16Z,19Z)/22:5(7Z,10Z,13Z,16Z,19Z)) => PG(22:5(7Z,10Z,13Z,16Z,19Z)/22:5(7Z,10Z,13Z,16Z,19Z)) + Phosphate; catalysed by Phosphatidylglycerophosphatase and protein-tyrosine phosphatase 1 (PTPMT1)
7. PG(22:5(7Z,10Z,13Z,16Z,19Z)/22:5(7Z,10Z,13Z,16Z,19Z)) + CDP-DG(22:6(4Z,7Z,10Z,13Z,16Z,19Z)/16:1(9Z)) => Cytidine monophosphate + CL(22:5(7Z,10Z,13Z,16Z,19Z)/22:5(7Z,10Z,13Z,16Z,19Z)/22:6(4Z,7Z,10Z,13Z,16Z,19Z)/16:1(9Z)); catalysed by Cardiolipin synthase (CRLS1)

Linked pathways
Glycolysis via Dihydroxyacetone phosphate

Proteins
Phosphatidate cytidylyltransferase 2 (CDS2, O95674); Cardiolipin synthase (CRLS1, Q9UJA2); CDP-diacylglycerol--glycerol-3-phosphate 3-phosphatidyltransferase, mitochondrial (PGS1, Q32NB8); Glycerol-3-phosphate acyltransferase 1, mitochondrial (GPAM, Q9HCL2); Glycerol-3-phosphate dehydrogenase [NAD(+)], cytoplasmic (GPD1, P21695); Phosphatidylglycerophosphatase and protein-tyrosine phosphatase 1 (PTPMT1, Q8WUK0); 1-acyl-sn-glycerol-3-phosphate acyltransferase epsilon (AGPAT5, Q9NUQ2)

Metabolites
CDP-DG(22:5(7Z,10Z,13Z,16Z,19Z)/22:5(7Z,10Z,13Z,16Z,19Z)); CDP-DG(22:6(4Z,7Z,10Z,13Z,16Z,19Z)/16:1(9Z)); CL(22:5(7Z,10Z,13Z,16Z,19Z)/22:5(7Z,10Z,13Z,16Z,19Z)/22:6(4Z,7Z,10Z,13Z,16Z,19Z)/16:1(9Z)); Clupanodonoyl-CoA; Coenzyme A; Cytidine monophosphate; Cytidine triphosphate; Dihydroxyacetone phosphate; Glycerol 3-phosphate; Hydrogen Ion; LPA(22:5(7Z,10Z,13Z,16Z,19Z)/0:0); NAD; NADH; PA(22:5(7Z,10Z,13Z,16Z,19Z)/22:5(7Z,10Z,13Z,16Z,19Z)); PG(22:5(7Z,10Z,13Z,16Z,19Z)/22:5(7Z,10Z,13Z,16Z,19Z)); PGP(22:5(7Z,10Z,13Z,16Z,19Z)/22:5(7Z,10Z,13Z,16Z,19Z)); Phosphate; Pyrophosphate; Water

References
PMID 16678169, PMID 21173190, PMID 22409430, PMID 18238778, PMID 16460752, PMID 24549054, PMID 7772607, PMID 14702039, PMID 17974005